One subsystem of KBase model GCF_000619905.2, a genome-scale metabolic model of Nitrosospira briensis C-128: 13 reactions and 14 genes.
The model file names no subsystems; reactions are grouped by the subsystem or pathway that their identifiers have in BiGG, VMH, KEGG or MetaCyc, so a group may be only a fragment of its pathway.

reaction | equation | compartment | EC | gene rule | PMID
L-Aspartic acid:oxygen oxidoreductase (deaminating) | H2O + O2 + L-Aspartate → NH3 + H2O2 + Oxaloacetate | cytosol | 1.4.3.16, 1.4.3.2 | F822_RS13430 | -
L-Aspartate:2-oxoglutarate aminotransferase | 2-Oxoglutarate + L-Aspartate ⇌ L-Glutamate + Oxaloacetate | cytosol | 2.6.1.1 | F822_RS04175 and F822_RS01460 | -
L-glutamine:D-fructose-6-phosphate isomerase (deaminating) | L-Glutamine + D-fructose-6-phosphate ⇌ L-Glutamate + D-Glucosamine phosphate | cytosol | 2.6.1.16 | F822_RS09480 | -
L-Glutamate:ammonia ligase (ADP-forming) | ATP + NH3 + L-Glutamate → ADP + Phosphate + L-Glutamine + H+ | cytosol | 6.3.1.2 | F822_RS10835 | -
L-aspartate:L-glutamine amido-ligase (AMP-forming) | H2O + ATP + L-Aspartate + L-Glutamine → PPi + AMP + L-Glutamate + 2 H+ + L-Asparagine | cytosol | 6.3.5.4 | F822_RS08530 | -
L-Glutamate:NADP+ oxidoreductase (deaminating) | H2O + NADP + L-Glutamate ⇌ NADPH + NH3 + 2-Oxoglutarate + H+ | cytosol | 1.4.1.3, 1.4.1.4 | F822_RS09970 | -
L-Glutamate:NADP+ oxidoreductase (transaminating) | NADP + 2 L-Glutamate ⇌ NADPH + 2-Oxoglutarate + L-Glutamine + H+ | cytosol | 1.4.1.13 | F822_RS02705 | -
L-Glutamine amidohydrolase | H2O + L-Glutamine → NH3 + L-Glutamate | cytosol | 3.5.1.2, 3.5.1.38, 6.3.5.4 | F822_RS09515 | -
L-Alanine:glyoxylate aminotransferase | L-Alanine + Glyoxalate ⇌ Pyruvate + Glycine | cytosol | 2.6.1.44 | F822_RS06685 | -
L-Alanine:NAD+ oxidoreductase (deaminating) | H2O + NAD + L-Alanine ⇌ NADH + NH3 + Pyruvate + H+ | cytosol | 1.4.1.1 | F822_RS02680 | -
Succinate-semialdehyde:NAD+ oxidoreductase | H2O + NAD + 4-Oxobutanoate → NADH + Succinate + 2 H+ | cytosol | 1.2.1.16, 1.2.1.24 | F822_RS09965 | -
L-Citrulline:L-aspartate ligase (AMP-forming) | ATP + L-Aspartate + Citrulline ⇌ PPi + AMP + 2 H+ + L-Argininosuccinate | cytosol | 6.3.4.5 | F822_RS03250 | -
2-(Nomega-L-arginino)succinate arginine-lyase (fumarate-forming) | L-Argininosuccinate ⇌ L-Arginine + Fumarate | cytosol | 4.3.2.1 | F822_RS10585 | -

Genes: F822_RS13430, F822_RS08530, F822_RS10585, F822_RS06685, F822_RS09480, F822_RS09965, F822_RS10835, F822_RS09515, F822_RS09970, F822_RS02680, F822_RS04175, F822_RS01460, F822_RS03250, F822_RS02705

Subsystem: Alanine, aspartate and glutamate metabolism